Model Exported from COBRA Toolbox (emilpaulitz/PCM): MetaCyc:L-phenylalanine biosynthesis II
Organism: an organism or community that the file does not name
4 reactions and 7 genes.

- Chorismate ⇌ Prephenate in the chloroplast. Chorismate pyruvatemutase (EC 5.4.99.5), encoded by LOC120079362 or LOC120091225.
- alpha-Ketoglutarate, 2-Oxoglutarate + Arogenate ⇌ Glutamate + Prephenate in the chloroplast. L-arogenate:2-oxoglutarate aminotransferase (EC 2.6.1.79), no gene assigned.
- H+, proton + Arogenate → H2O, water + CO2, carbon dioxide + Phenylalanine in the chloroplast. AGN dehydratase (EC 4.2.1.91), encoded by LOC120073408 or LOC120083723 or LOC120088755 or lcl_NC_052356.1_prot_XP_038895506.1_83 or lcl_NC_052358.1_prot_XP_038902122.1_86. KEGG R00691.
- H+, proton + Arogenate → H2O, water + CO2, carbon dioxide + Phenylalanine in the chloroplast. L-arogenate hydro-lyase (decarboxylating; L-phenylalanine-forming) (EC 4.2.1.51, 4.2.1.91), encoded by LOC120073408 or LOC120083723 or LOC120088755 or lcl_NC_052356.1_prot_XP_038895506.1_83 or lcl_NC_052358.1_prot_XP_038902122.1_86. Evidence and GPR from Uniprot or BRENDA

Genes: LOC120079362, LOC120091225, LOC120073408, LOC120083723, LOC120088755, lcl_NC_052356.1_prot_XP_038895506.1_83, lcl_NC_052358.1_prot_XP_038902122.1_86